Cardiolipin Biosynthesis CL(22:5(7Z,10Z,13Z,16Z,19Z)/14:0/18:4(6Z,9Z,12Z,15Z)/18:4(6Z,9Z,12Z,15Z)) (SMP0229830)

Organism: Homo sapiens
Category: Metabolite Pathway / Metabolic

Summary
Cardiolipin (CL) is an important component of the inner mitochondrial membrane where it constitutes about 20% of the total lipid composition. It is essential for the optimal function of numerous enzymes that are involved in mitochondrial energy metabolism (Wikipedia). Cardiolipin biosynthesis occurs mainly in the mitochondria, but there also exists an alternative synthesis route for CDP-diacylglycerol that takes place in the endoplasmic reticulum. This second route may supplement this pathway. All membrane-localized enzymes are coloured dark green in the image. First, dihydroxyacetone phosphate (or glycerone phosphate) from glycolysis is used by the cytosolic enzyme glycerol-3-phosphate dehydrogenase [NAD(+)] to synthesize sn-glycerol 3-phosphate. Second, the mitochondrial outer membrane enzyme glycerol-3-phosphate acyltransferase esterifies an acyl-group to the sn-1 position of sn-glycerol 3-phosphate to form 1-acyl-sn-glycerol 3-phosphate (lysophosphatidic acid or LPA). Third, the enzyme 1-acyl-sn-glycerol-3-phosphate acyltransferase converts LPA into phosphatidic acid (PA or 1,2-diacyl-sn-glycerol 3-phosphate) by esterifying an acyl-group to the sn-2 position of the glycerol backbone. PA is then transferred to the inner mitochondrial membrane to continue cardiolipin synthesis. Fourth, magnesium-dependent phosphatidate cytidylyltransferase catalyzes the conversion of PA into CDP-diacylglycerol. Fifth, CDP-diacylglycerol--glycerol-3-phosphate 3-phosphatidyltransferase synthesizes phosphatidylglycerophosphate (PGP). Sixth, phosphatidylglycerophosphatase and protein-tyrosine phosphatase dephosphorylates PGP to form phosphatidylglycerol (PG). Last, cardiolipin synthase catalyzes the synthesis of cardiolipin by transferring a phosphatidyl group from a second CDP-diacylglycerol to PG. It requires a divalent metal cation cofactor.

Reactions among these elements
1. Dihydroxyacetone phosphate + NADH => Glycerol 3-phosphate + NAD; catalyst: Glycerol-3-phosphate dehydrogenase [NAD(+)], cytoplasmic (GPD1)
2. Clupanodonoyl-CoA + Glycerol 3-phosphate => Coenzyme A + LysoPA(22:5(7Z,10Z,13Z,16Z,19Z)/0:0); catalyst: Glycerol-3-phosphate acyltransferase (GPAM)

Proteins
Glycerol-3-phosphate dehydrogenase [NAD(+)], cytoplasmic (GPD1, P21695); 1-Acyl-sn-glycerol-3-phosphate acyltransferase epsilon (AGPAT5, Q9NUQ2); Phosphatidate cytidylyltransferase 2 (CDS2, O95674); CDP-diacylglycerol--glycerol-3-phosphate 3-phosphatidyltransferase, mitochondrial (PGS1, Q32NB8); Phosphatidylglycerophosphatase and protein-tyrosine phosphatase 1 (PTPMT1, Q8WUK0); Cardiolipin synthase (CRLS1, Q9UJA2); Glycerol-3-phosphate acyltransferase

Genes in the diagram
GPAM

Metabolites
Clupanodonoyl-CoA; Coenzyme A; Cytidine monophosphate; Cytidine triphosphate; Dihydroxyacetone phosphate; Glycerol 3-phosphate; Hydrogen Ion; LysoPA(22:5(7Z,10Z,13Z,16Z,19Z)/0:0); NAD; NADH; PA(22:5(7Z,10Z,13Z,16Z,19Z)/14:0); PG(16:0/16:0); Phosphate; Pyrophosphate; Tetradecanoyl-CoA ; Water

References
PMID 16678169, PMID 21173190, PMID 22409430, PMID 18238778, PMID 24549054, PMID 7772607, PMID 14702039, PMID 17974005